One subsystem of output_orthofinder_from_HS (PaulineGHG/aucomana), a genome-scale metabolic model of an organism or community that the file does not name: 4 reactions and 2 genes.

1. tetrahydrofolate synthase/dihydrofolate synthase
   ATP + a tetrahydrofolate + L-glutamate -> a tetrahydrofolate + ADP + phosphate  (cytosol)
   Genes: ECIAI1_2392

2. serine hydroxymethyltransferase
   L-serine + a tetrahydrofolate <-> a 5,10-methylenetetrahydrofolate + glycine + H2O  (cytosol)
   Genes: ECIAI1_2604

3. tetrahydrofolate synthase/dihydrofolate synthase
   a 5,10-methylenetetrahydrofolate + L-glutamate + ATP -> a 5,10-methylenetetrahydrofolate + ADP + phosphate  (cytosol)
   Genes: ECIAI1_2392

4. tetrahydrofolate synthase/dihydrofolate synthase
   an N10-formyltetrahydrofolate + L-glutamate + ATP -> an N10-formyltetrahydrofolate + ADP + phosphate  (cytosol)
   Genes: ECIAI1_2392

Genes: ECIAI1_2392, ECIAI1_2604

Subsystem: folate polyglutamylation